Phosphatidylethanolamine Biosynthesis PE(22:6(4Z,7Z,10Z,13Z,16Z,19Z)/20:0) (PW152541)

Organism: Bos taurus
Category: Metabolic
Propagated by homology from PW016693

Description:
Phosphatidylethanolamines (PE) are a class of phospholipids that incorporate a phosphoric acid headgroup into a diacylglycerol backbone. They are the second most abundant phospholipid in eukaryotic cell membranes, and contrary to phosphatidylcholine, it is concentrated with phosphatidylserine in the cell membrane's inner leaflet. In Homo sapiens, there exist two phosphatidylethanolamine biosynthesis pathways. In the visualization, all enzymes that are dark green in colour are membrane-localized. The first pathway synthesizes phosphatidylethanolamine from ethanolamine via the Kennedy pathway. First, the cytosol-localized enzyme choline/ethanolamine kinase catalyzes the conversion of choline into phosphocholine. Second, choline-phosphate cytidylyltransferase, localized to the endoplasmic reticulum membrane, catalyzes the conversion of phosphocholine to CDP-choline. Last, choline/ethanolaminephosphotransferase catalyzes phosphatidylcholine biosynthesis from CDP-choline. It requires either magnesium or manganese ions as cofactors. Phosphatidylethanolamine is also synthesized from phosphatidylserine at the mitochondrial inner membrane by phosphatidylserine decarboxylase. Phosphatidylserine, itself, is synthesized using a base-exchange reaction with phosphatidylcholine. This reaction is catalyzed by phosphatidylserine synthase which is located in the endoplasmic reticulum membrane.

Reactions among these elements:
1. Ethanolamine + Adenosine triphosphate => O-Phosphoethanolamine + Adenosine diphosphate + Hydrogen Ion; catalyst: Choline/ethanolamine kinase
2. Cytidine triphosphate + O-Phosphoethanolamine => Pyrophosphate + CDP-ethanolamine; catalyst: Ethanolamine-phosphate cytidylyltransferase (PCYT2)
3. CDP-ethanolamine + DG(22:6(4Z,7Z,10Z,13Z,16Z,19Z)/20:0/0:0) => Cytidine monophosphate + PE(22:6(4Z,7Z,10Z,13Z,16Z,19Z)/20:0); catalyst: Choline/ethanolaminephosphotransferase
4. PC(22:6(4Z,7Z,10Z,13Z,16Z,19Z)/20:0) + L-Serine => Choline + PS(22:6(4Z,7Z,10Z,13Z,16Z,19Z)/20:0); catalyst: Phosphatidylserine synthase
5. PS(22:6(4Z,7Z,10Z,13Z,16Z,19Z)/20:0) => PE(22:6(4Z,7Z,10Z,13Z,16Z,19Z)/20:0) + Carbon dioxide; catalyst: Phosphatidylserine decarboxylase

Proteins:
Ethanolamine-phosphate cytidylyltransferase (PCYT2, Q5EA75)

Metabolites:
Adenosine diphosphate; Adenosine triphosphate; Carbon dioxide; CDP-ethanolamine; Choline; Cytidine monophosphate; Cytidine triphosphate; DG(22:6(4Z,7Z,10Z,13Z,16Z,19Z)/20:0/0:0); Ethanolamine; Hydrogen Ion; L-Serine; O-Phosphoethanolamine; PC(22:6(4Z,7Z,10Z,13Z,16Z,19Z)/20:0); PE(22:6(4Z,7Z,10Z,13Z,16Z,19Z)/20:0); Phosphatidylcholine; PS(22:6(4Z,7Z,10Z,13Z,16Z,19Z)/20:0); Pyrophosphate